One subsystem of AGORA2 Helicobacter pylori Hp H 24, a genome-scale metabolic model of Helicobacter pylori Hp H 24, version 2.01: 11 reactions and 6 genes.
Reactions are grouped by the subsystem they have in other AGORA2 strains.

reaction | equation | compartment | EC | gene rule | PMID
adenylsuccinate lyase | N6-(1,2-Dicarboxyethyl)-AMP <=> AMP + Fumarate | cytoplasm | 4.3.2.2 | DV44_RS08675 or WP_000893805.1 or WP_000893805.1 or DV44_RS08675 | -
adenylosuccinate lyase | (S)-2-[5-Amino-1-(5-phospho-D-ribosyl)imidazole-4-carboxamido]succinate <=> 5-Amino-1-(5-Phospho-D-ribosyl)imidazole-4-carboxamide + Fumarate | cytoplasm | 4.3.2.2 | WP_000893805.1 or DV44_RS08675 or WP_000893805.1 or DV44_RS08675 | -
Phosphoribosylaminoimidazolecarboxamide Formyltransferase | 10-Formyltetrahydrofolate + 5-Amino-1-(5-Phospho-D-ribosyl)imidazole-4-carboxamide <=> 5-Formamido-1-(5-phospho-D-ribosyl)imidazole-4-carboxamide + 5,6,7,8-Tetrahydrofolate | cytoplasm | 2.1.2.3 | - | -
IMP Cyclohydrolase | H2O + IMP <=> 5-Formamido-1-(5-phospho-D-ribosyl)imidazole-4-carboxamide | cytoplasm | 2.1.2.3, 3.5.4.10 | - | -
Glutamine Phosphoribosyldiphosphate Amidotransferase | L-glutamine + H2O + 5-Phospho-alpha-D-ribose 1-diphosphate => L-glutamate + Diphosphate + 5-Phospho-beta-D-ribosylamine | cytoplasm | 2.4.2.14 | WP_000789859.1 or DV44_RS09725 | -
phosphoribosylglycinamide synthetase | ATP + Glycine + 5-Phospho-beta-D-ribosylamine => ADP + N1-(5-Phospho-D-ribosyl)glycinamide + H+ + phosphate | cytoplasm | 6.3.4.13 | 992039.3.1475.peg | -
phosphoribosylglycinamide formyltransferase, irreversible | 10-Formyltetrahydrofolate + N1-(5-Phospho-D-ribosyl)glycinamide => N2-Formyl-N1-(5-phospho-D-ribosyl)glycinamide + H+ + 5,6,7,8-Tetrahydrofolate | cytoplasm | 2.1.2.2 | - | -
Phosphoribosylformylglycinamidine Synthase | ATP + N2-Formyl-N1-(5-phospho-D-ribosyl)glycinamide + L-glutamine + H2O => ADP + 2-(Formamido)-N1-(5-phospho-D-ribosyl)acetamidine + L-glutamate + H+ + phosphate | cytoplasm | 6.3.5.3 | - | -
phosphoribosylaminoimidazole synthase | ATP + 2-(Formamido)-N1-(5-phospho-D-ribosyl)acetamidine => ADP + 5-amino-1-(5-phospho-D-ribosyl)imidazole + 2 H+ + phosphate | cytoplasm | 6.3.3.1 | 992039.3.1314_11.peg | -
Phosphoribosylaminoimidazole carboxylase | 5-amino-1-(5-phospho-D-ribosyl)imidazole + ATP + Bicarbonate => 5-amino-1-(5-phospho-D-ribosyl)imidazole-4-carboxylate + ADP + H+ + phosphate | cytoplasm | 4.1.1.21 | - | -
phosphoribosylaminoimidazolesuccinocarboxamide synthase | 5-amino-1-(5-phospho-D-ribosyl)imidazole-4-carboxylate + L-aspartate + ATP => (S)-2-[5-Amino-1-(5-phospho-D-ribosyl)imidazole-4-carboxamido]succinate + ADP + H+ + phosphate | cytoplasm | 6.3.2.6 | - | -

Genes: DV44_RS08675, WP_000893805.1, WP_000789859.1, DV44_RS09725, 992039.3.1475.peg, 992039.3.1314_11.peg

Subsystem: Purine synthesis